AGORA2 Escherichia coli MS 200 1: Alanine and aspartate metabolism
Organism: Escherichia coli MS 200 1
12 reactions and 18 genes.

1. Alanine Racemase (ALAR), EC 5.1.1.1
   L-alanine <=> D-alanine  (cytosol)
   Genes: 749550.3.1460.peg or 749550.3.4554.peg
   Rhea 20252; KEGG R00401; MetaNetX MNXR95693

2. D-alanine--D-alanine ligase (EC 6.3.2.4) (ALAALA)
   2 D-alanine + ATP => ADP + D-Alanyl-D-alanine + proton + hydrogenphosphate  (cytosol)
   MetaNetX MNXR614

3. D-Amino acid dehydrogenase (DAAD), EC 1.4.99.1
   D-alanine + Flavin adenine dinucleotide oxidized + Water => Flavin adenine dinucleotide reduced + Ammonium + Pyruvate  (cytosol)
   Genes: HMPREF9553_RS02640 or WP_001266908.1
   MetaNetX MNXR82105

4. N-Acetyl-L-Aspartate Amidohydrolase (NACASPAH), EC 3.5.1.15
   N-acetyl-L-aspartate(2-) + Water => Acetate + L-aspartate  (cytosol)
   Genes: HMPREF9553_RS20465
   MetaNetX MNXR101806

5. Argininosuccinate Synthase (ARGSS), EC 6.3.4.5
   L-aspartate + ATP + L-citrulline => AMP + N(omega)-(L-Arginino)succinate + proton + Diphosphate  (cytosol)
   Genes: 749550.3.1093_23.peg
   Rhea 10935; KEGG R01954; MetaNetX MNXR95949

6. Argininosuccinate Lyase (ARGSL), EC 4.3.2.1
   N(omega)-(L-Arginino)succinate <=> L-arginine + Fumarate  (cytosol)
   Genes: 749550.3.2033_25.peg or 749550.3.2723_26.peg
   Rhea 24023; KEGG R01086; MetaNetX MNXR95948

7. Asparagine Synthase (Glutamine-Hydrolysing) (ASNS1), EC 6.3.5.4
   L-aspartate + ATP + L-glutamine + Water => AMP + L-asparagine + L-glutamate + proton + Diphosphate  (cytosol)
   Genes: 749550.3.4786_11.peg
   Rhea 12231; KEGG R00578; MetaNetX MNXR96059

8. L Aspartate ammonia ligase ADP forming (ASPNH4L)
   L-aspartate + ATP + Ammonium <=> ADP + L-asparagine + proton + hydrogenphosphate  (cytosol)
   Genes: HMPREF9553_RS05035
   MetaNetX MNXR93660

9. L-Asparagine Amidohydrolase / Cyanoamino Acid Metabolism / Nitrogen Metabolism Ec:3.5.1.1 Ec:3.5.1.38 (r0127)
   L-asparagine + Water => L-aspartate + Ammonium  (cytosol)
   Genes: 749550.3.4470_15.peg or 749550.3.615_16.peg
   MetaNetX MNXR81754

10. asparagine synthetase (ASNS2), EC 6.3.1.1
   L-aspartate + ATP + Ammonium => AMP + L-asparagine + proton + Diphosphate  (cytosol)
   Genes: 749550.3.2406.peg
   MetaNetX MNXR81756

11. L-aspartase (ASPT), EC 4.3.1.1
   L-aspartate => Fumarate + Ammonium  (cytosol)
   Genes: WP_000069437.1 or HMPREF9553_RS20780
   Rhea 16604; KEGG R00490; MetaNetX MNXR96099

12. Aspartate Transaminase (ASPTA), EC 2.6.1.1
   2-Oxoglutarate + L-aspartate <=> L-glutamate + Oxaloacetate  (cytosol)
   Genes: 749550.3.2095.peg or 749550.3.2288.peg or 749550.3.299.peg
   Rhea 21827; KEGG R00355; MetaNetX MNXR96079